One subsystem of FNED7-bin-6 (celawson87/reverseEcology), a genome-scale metabolic model of an organism or community that the file does not name: 11 reactions and 12 genes.
The model file names no subsystems; reactions are grouped by the subsystem or pathway that their identifiers have in BiGG, VMH, KEGG or MetaCyc, so a group may be only a fragment of its pathway.

reaction | equation | compartment | EC | gene rule | PMID
ATP:D-ribose 5-phosphotransferase | ATP + D-Ribose <-> ADP + H+ + ribose-5-phosphate | cytosol | 2.7.1.15 | FNED7-bin-6_CDS_1789 | -
D ribose 5 phosphate aldose ketose isomerase | ribose-5-phosphate <-> D-Ribulose5-phosphate | cytosol | 5.3.1.6 | FNED7-bin-6_CDS_1410 | -
D-Ribulose-5-phosphate 3-epimerase | D-Ribulose5-phosphate <-> D-Xylulose5-phosphate | cytosol | 5.1.3.1 | FNED7-bin-6_CDS_2487 | -
Sedoheptulose 7 phosphate D glyceraldehyde 3 phosphate glycolaldehyde transferase | Glyceraldehyde3-phosphate + Sedoheptulose7-phosphate <-> ribose-5-phosphate + D-Xylulose5-phosphate | cytosol | 2.2.1.1 | FNED7-bin-6_CDS_1671 or FNED7-bin-6_CDS_2284 or FNED7-bin-6_CDS_2285 | -
ATP D ribose 5 phosphate diphosphotransferase | ATP + ribose-5-phosphate <-> AMP + H+ + PRPP | cytosol | 2.7.6.1 | FNED7-bin-6_CDS_1554 | -
2 deoxy D ribose 5 phosphate acetaldehyde lyase D glyceraldehyde 3 phosphate forming | deoxyribose-5-phosphate <-> Acetaldehyde + Glyceraldehyde3-phosphate | cytosol | 4.1.2.4 | FNED7-bin-6_CDS_1975 | -
sedoheptulose 7 phosphate D glyceraldehyde 3 phosphate glyceronetransferase | Glyceraldehyde3-phosphate + Sedoheptulose7-phosphate <-> D-fructose-6-phosphate + D-Erythrose4-phosphate | cytosol | 2.2.1.2 | FNED7-bin-6_CDS_1672 | -
Deoxyribokinase | ADP + H+ + deoxyribose-5-phosphate <-> ATP + Thyminose | cytosol | 2.7.1.15 | FNED7-bin-6_CDS_1789 | -
beta-D-Glucose-6-phosphate:NADP+ 1-oxoreductase | NADP + beta-D-Glucose 6-phosphate <-> NADPH + H+ + 6-phospho-D-glucono-1-5-lactone | cytosol | 1.1.1.49 | FNED7-bin-6_CDS_1485 | -
6-Phospho-D-glucono-1,5-lactone lactonohydrolase | H2O + 6-phospho-D-glucono-1-5-lactone -> H+ + 6-Phospho-D-gluconate | cytosol | 3.1.1.31 | FNED7-bin-6_CDS_1487 | -
6-Phospho-D-gluconate:NADP+ 2-oxidoreductase (decarboxylating) | NADP + 6-Phospho-D-gluconate -> NADPH + CO2 + D-Ribulose5-phosphate | cytosol | 1.1.1.351, 1.1.1.44 | FNED7-bin-6_CDS_1486 | -

Genes: FNED7-bin-6_CDS_1410, FNED7-bin-6_CDS_1789, FNED7-bin-6_CDS_2487, FNED7-bin-6_CDS_1487, FNED7-bin-6_CDS_1672, FNED7-bin-6_CDS_1975, FNED7-bin-6_CDS_1554, FNED7-bin-6_CDS_1486, FNED7-bin-6_CDS_1671, FNED7-bin-6_CDS_2284, FNED7-bin-6_CDS_2285, FNED7-bin-6_CDS_1485

Subsystem: Pentose phosphate pathway